A KEGG organism pathway
Organism: Salmonella enterica subsp. enterica serovar Tennessee (Prokaryotes > Bacteria > Enterobacteria > Salmonella)
Genes are placed on KEGG's reference pathway by orthology. The organism may not use every step.

Reaction sequence 1
1) D-Glucuronate <=> D-Fructuronate (R01482, EC 5.3.1.12). Catalysed by glucuronate isomerase: SEET0819_22690.
2) D-Fructuronate <=> D-Mannonate. D-Mannonate + NAD+ <=> D-Fructuronate + NADH + H+ (R02454, EC 1.1.1.57). Catalysed by fructuronate reductase: SEET0819_14205, SEET0819_22685.
3) D-Mannonate <=> 2-Dehydro-3-deoxy-D-gluconate. D-Mannonate <=> 2-Dehydro-3-deoxy-D-gluconate + H2O (R05606, EC 4.2.1.8). Catalysed by mannonate dehydratase: SEET0819_22680; mannonate dehydratase: SEET0819_14190.
4) 2-Dehydro-3-deoxy-D-gluconate <=> 2-Dehydro-3-deoxy-6-phospho-D-gluconate. ATP + 2-Dehydro-3-deoxy-D-gluconate <=> ADP + 2-Dehydro-3-deoxy-6-phospho-D-gluconate (R01541, EC 2.7.1.45). Catalysed by 2-dehydro-3-deoxygluconokinase: SEET0819_01780.
5) 2-Dehydro-3-deoxy-6-phospho-D-gluconate <=> Pyruvate + D-Glyceraldehyde 3-phosphate. 2-Dehydro-3-deoxy-6-phospho-D-gluconate <=> D-Glyceraldehyde 3-phosphate + Pyruvate (R05605, EC 4.1.2.14). Catalysed by 2-dehydro-3-deoxyphosphogluconate aldolase / (4S)-4-hydroxy-2-oxoglutarate aldolase: SEET0819_16130; 2-dehydro-3-deoxy-phosphogluconate aldolase: SEET0819_02655.

Further reactions
  UDP-glucose <=> UDP-glucuronate. UDP-glucose + H2O + 2 NAD+ <=> UDP-glucuronate + 2 NADH + 2 H+ (R00286, EC 1.1.1.22). Catalysed by UDPglucose 6-dehydrogenase: SEET0819_17545.
  D-Xylulose <=> D-Xylulose 5-phosphate. ATP + D-Xylulose <=> ADP + D-Xylulose 5-phosphate (R01639, EC 2.7.1.17). Catalysed by xylulokinase: SEET0819_02055.
  Pectin => Pectate. Pectin + n H2O <=> n Methanol + Pectate (R02362, EC 3.1.1.11). Catalysed by pectinesterase: SEET0819_10870.
  D-Glucose 1-phosphate => UDP-glucose. UTP + D-Glucose 1-phosphate <=> Diphosphate + UDP-glucose (R00289, EC 2.7.7.9). Catalysed by UTP--glucose-1-phosphate uridylyltransferase: SEET0819_15500, SEET0819_17585.
  D-Galacturonate <=> D-Tagaturonate (R01983, EC 5.3.1.12). Catalysed by glucuronate isomerase: SEET0819_22690.
  D-Altronate => 2-Dehydro-3-deoxy-D-gluconate. D-Altronate <=> 2-Dehydro-3-deoxy-D-gluconate + H2O (R01540, EC 4.2.1.7). Catalysed by altronate dehydratase small subunit: SEET0819_10215; altronate dehydratase large subunit: SEET0819_10220.
  L-Gulonate <=> D-Fructuronate. L-Gulonate + NAD+ <=> D-Fructuronate + NADH + H+ (R10848, EC 1.1.1.380). Catalysed by L-gulonate 5-dehydrogenase: SEET0819_14195.
  3-Dehydro-L-gulonate <=> (4R,5S)-4,5,6-Trihydroxy-2,3-dioxohexanoate. 3-Dehydro-L-gulonate + NAD+ <=> (4R,5S)-4,5,6-Trihydroxy-2,3-dioxohexanoate + NADH + H+ (R02637, EC 1.1.1.130). Catalysed by 3-dehydro-L-gulonate 2-dehydrogenase: SEET0819_02100.
  3-Dehydro-L-gulonate <=> (4R,5S)-4,5,6-Trihydroxy-2,3-dioxohexanoate. 3-Dehydro-L-gulonate + NADP+ <=> (4R,5S)-4,5,6-Trihydroxy-2,3-dioxohexanoate + NADPH + H+ (R02639, EC 1.1.1.130). Catalysed by 3-dehydro-L-gulonate 2-dehydrogenase: SEET0819_02100.
  3-Dehydro-L-gulonate => 3-Dehydro-L-gulonate 6-phosphate. 3-Dehydro-L-gulonate + ATP <=> 3-Dehydro-L-gulonate 6-phosphate + ADP (R07127, EC 2.7.1.53). Catalysed by L-xylulokinase: SEET0819_02130.
  3-Dehydro-L-gulonate 6-phosphate => L-Xylulose 5-phosphate. 3-Dehydro-L-gulonate 6-phosphate + H+ <=> L-Xylulose 5-phosphate + CO2 (R07125, EC 4.1.1.85). Catalysed by 3-dehydro-L-gulonate-6-phosphate decarboxylase: sgbH (SEET0819_02135), ulaD (SEET0819_05805).
  L-Xylulose <=> L-Xylulose 5-phosphate. ATP + L-Xylulose <=> ADP + L-Xylulose 5-phosphate (R01901, EC 2.7.1.53). Catalysed by L-xylulokinase: SEET0819_02130.
  L-Xylulose <=> L-Xylulose 1-phosphate. ATP + L-Xylulose <=> ADP + L-Xylulose 1-phosphate (R01902, EC 2.7.1.5). Catalysed by rhamnulokinase: rhaB (SEET0819_04075).
  L-Xylulose 1-phosphate <=> Glycerone phosphate + Glycolaldehyde (R01785, EC 4.1.2.19). Catalysed by rhamnulose-1-phosphate aldolase: SEET0819_04065.
  2-Dehydro-3-deoxy-D-xylonate <=> Pyruvate. 2-Dehydro-3-deoxy-D-xylonate <=> Pyruvate + Glycolaldehyde (R01782, EC 4.1.2.28). Catalysed by 2-dehydro-3-deoxy-D-pentonate aldolase: SEET0819_01250.
  D-Xylose <=> D-Xylulose (R01432, EC 5.3.1.5). Catalysed by xylose isomerase: SEET0819_02060.
  5-Dehydro-4-deoxy-D-glucuronate <=> (4S)-4,6-Dihydroxy-2,5-dioxohexanoate (R04383, EC 5.3.1.17). Catalysed by 4-deoxy-L-threo-5-hexosulose-uronate ketol-isomerase: SEET0819_21960.
  2-Dehydro-3-deoxy-D-gluconate <=> (4S)-4,6-Dihydroxy-2,5-dioxohexanoate. 2-Dehydro-3-deoxy-D-gluconate + NAD+ <=> (4S)-4,6-Dihydroxy-2,5-dioxohexanoate + NADH + H+ (R01542, EC 1.1.1.127). Catalysed by 2-dehydro-3-deoxy-D-gluconate 5-dehydrogenase: SEET0819_21955.
  D-Ribulose 5-phosphate <=> D-Xylulose 5-phosphate (R01529, EC 5.1.3.1). Catalysed by ribulose-phosphate 3-epimerase: SEET0819_01010, SEET0819_04245.
  D-Arabinose <=> D-Ribulose (R01577, EC 5.3.1.3). Catalysed by L-fucose/D-arabinose isomerase: fucI (SEET0819_21745).
  D-Ribulose <=> D-Ribulose 5-phosphate. ATP + D-Ribulose <=> ADP + D-Ribulose 5-phosphate (R01526, EC 2.7.1.16). Catalysed by L-ribulokinase: SEET0819_07395.
  D-Ribulose => D-Ribulose 1-phosphate. ATP + D-Ribulose <=> ADP + D-Ribulose 1-phosphate (R12695, EC 2.7.1.51). Catalysed by L-fuculokinase: SEET0819_21750.
  D-Ribulose 1-phosphate <=> Glycerone phosphate + Glycolaldehyde (R12696, EC 4.1.2.17). Catalysed by L-fuculose-phosphate aldolase: SEET0819_21735.
  L-Arabinose <=> L-Ribulose (R01761, EC 5.3.1.4). Catalysed by L-arabinose isomerase: SEET0819_07390.
  L-Ribulose <=> L-Ribulose 5-phosphate. ATP + L-Ribulose <=> ADP + L-Ribulose 5-phosphate (R02439, EC 2.7.1.16). Catalysed by L-ribulokinase: SEET0819_07395.
  L-Ribulose 5-phosphate <=> L-Xylulose 5-phosphate (R03244, EC 5.1.3.22). Catalysed by L-ribulose-5-phosphate 3-epimerase: SEET0819_02140, SEET0819_05810.
  L-Ribulose 5-phosphate <=> D-Xylulose 5-phosphate (R05850, EC 5.1.3.4). Catalysed by L-ribulose-5-phosphate 4-epimerase: araD (SEET0819_02145), araD (SEET0819_05815), araD (SEET0819_07385).

This pathway is Pentose and glucuronate interconversions - Salmonella enterica subsp. enterica serovar Tennessee.
KEGG pathway senc00040
Class: Metabolism > Carbohydrate metabolism

Modules complete in this genome
  Glucuronate degradation, glucuronate => pyruvate + glyceraldehyde-3P (M00061)
